Purine and Pyrimidine Biosynthesis in an organism or community that the file does not name
Subsystem of iAalg (maureencarey/paradigm), a genome-scale metabolic model of an organism or community that the file does not name. It holds 4 reactions.
The model file names no subsystems; reactions are grouped by the subsystem or pathway that their identifiers have in BiGG, VMH, KEGG or MetaCyc, so a group may be only a fragment of its pathway.

1. CTP synthase (glutamine), EC 6.3.4.2
   ATP + L-Glutamine + H2O + UTP -> ADP + CTP + L-Glutamate + 2 H+ + Phosphate  (cytoplasm)

2. YUMP synthetase
   Alpha-D-Ribose 5-phosphate + Uracil -> H2O + Pseudouridine 5 phosphate C9H11N2O9P  (cytoplasm)

3. Adenylosuccinate synthase, EC 6.3.4.4
   L-Aspartate + GTP + IMP -> N6-(1,2-Dicarboxyethyl)-AMP + GDP + 2 H+ + Phosphate  (cytoplasm)

4. Adenylsuccinate lyase, EC 4.3.2.2
   N6-(1,2-Dicarboxyethyl)-AMP <-> AMP + Fumarate  (cytoplasm)